# De Novo Triacylglycerol Biosynthesis TG(14:0/24:1(15Z)/22:0) (SMP0151201, PW152870)

Organism: Bos taurus
Category: Metabolite Pathway / Metabolic
Propagated by homology from SMP0016577

## Summary
A triglyceride (TG, triacylglycerol, TAG, or triacylglyceride) is an ester derived from glycerol and three fatty acids. Triglycerides are the main constituents of body fat in humans and other animals, as well as vegetable fat. They are also present in the blood to enable the bidirectional transference of adipose fat and blood glucose from the liver, and are a major component of human skin oils. (Wikipedia) De novo biosynthesis of triglycerides is also known as the phosphatidic acid pathway, and it is mainly associated with the liver and adipose tissue. All membrane-localized enzymes are coloured dark green in the image. First, dihydroxyacetone phosphate (or glycerone phosphate) from glycolysis is used by the cytosolic enzyme glycerol-3-phosphate dehydrogenase [NAD(+)] to synthesize sn-glycerol 3-phosphate. Second, the mitochondrial outer membrane enzyme glycerol-3-phosphate acyltransferase esterifies an acyl-group to the sn-1 position of sn-glycerol 3-phosphate to form 1-acyl-sn-glycerol 3-phosphate (lysophosphatidic acid or LPA). The next three steps are localized to the endoplasmic reticulum membrane. The enzyme 1-acyl-sn-glycerol-3-phosphate acyltransferase converts LPA into phosphatidic acid (1,2-diacyl-sn-glycerol 3-phosphate) by esterifying an acyl-group to the sn-2 position of the glycerol backbone. Next, magnesium-dependent phosphatidate phosphatase catalyzes the conversion of phosphatidic acid into diacylglycerol. Last, the enzyme diacylglycerol O-acyltransferase synthesizes triacylglycerol from diacylglycerol and a fatty acyl-CoA.

## Reactions among these elements
1. Dihydroxyacetone phosphate + NADH => Glycerol 3-phosphate + NAD; catalysed by Glycerol-3-phosphate dehydrogenase [NAD(+)], cytoplasmic (GPD1)
2. Tetradecanoyl-CoA  + Glycerol 3-phosphate => Coenzyme A + LysoPA(14:0/0:0); catalysed by Glycerol-3-phosphate acyltransferase (GNPAT), glycerol-3-phosphate acyltransferase
3. LysoPA(14:0/0:0) + Nervonoyl-CoA => Coenzyme A + PA(14:0/24:1(15Z)); catalysed by 1-Acyl-sn-glycerol-3-phosphate acyltransferase (AGPAT1)
4. PA(14:0/24:1(15Z)) + Water => DG(14:0/24:1(15Z)/0:0) + Phosphate; catalysed by Phosphatidate phosphatase
5. DG(14:0/24:1(15Z)/0:0) + Docosanoyl-CoA => TG(14:0/24:1(15Z)/22:0) + Coenzyme A; catalysed by Diacylglycerol O-acyltransferase

## Proteins
Glycerol-3-phosphate dehydrogenase [NAD(+)], cytoplasmic (GPD1, Q5EA88)

## Metabolites
Coenzyme A; DG(14:0/24:1(15Z)/0:0); Dihydroxyacetone phosphate; Docosanoyl-CoA; Glycerol 3-phosphate; Hydrogen Ion; LysoPA(14:0/0:0); NAD; NADH; Nervonoyl-CoA; PA(14:0/24:1(15Z)); Phosphate; Tetradecanoyl-CoA ; TG(14:0/24:1(15Z)/22:0); Water

## References
PMID 16305752, PMID 16276094, PMID 11860120, PMID 19393038, PMID 11827942, PMID 12077321